Phosphatidylcholine Biosynthesis PC(22:0/22:6(4Z,7Z,10Z,13Z,16Z,19Z)) (SMP0070378, PW071394)

Organism: Mus musculus
Category: Metabolite Pathway / Metabolic
Propagated by homology from PW015692

Description
Phosphatidylcholines (PC) are a class of phospholipids that incorporate a phosphocholine headgroup into a diacylglycerol backbone. They are the most abundant phospholipid in eukaryotic cell membranes and has both structural and signalling roles. In eukaryotes, there exist two phosphatidylcholine biosynthesis pathways: the Kennedy pathway and the methylation pathway. The Kennedy pathway begins with the direct phosphorylation of free choline into phosphocholine followed by conversion into CDP-choline and subsequently phosphatidylcholine. It is the major synthesis route in animals. The methylation pathway involves the 3 successive methylations of phosphatidylethanolamine to form phosphatidylcholine. The first reaction of the Kennedy pathway involves the cytosol-localized enzyme choline/ethanolamine kinase catalyzing the conversion of choline into phosphocholine. Second, choline-phosphate cytidylyltransferase, localized to the endoplasmic reticulum membrane, catalyzes the conversion of phosphocholine to CDP-choline. Last, choline/ethanolaminephosphotransferase catalyzes phosphatidylcholine biosynthesis from CDP-choline. It requires either magnesium or manganese ions as cofactors. A parallel Kennedy pathway forms phosphatidylethanolamine from ethanolamine - the only difference being a different enzyme, ethanolamine-phosphate cytidylyltransferase, catalyzing the second step. Phosphatidylethanolamine is also synthesized from phosphatidylserine in the mitochondrial membrane by phosphatidylserine decarboxylase. Phosphatidylethanolamine funnels into the methylation pathway in which phosphatidylethanolamine N-methyltransferase (PEMT) then catalyzes three sequential N-methylation steps to convert phosphatidylethanolamine to phosphatidylcholine. PEMT uses S-adenosyl-L-methionine as a methyl donor.

Reactions
1. PS(22:0/22:6(4Z,7Z,10Z,13Z,16Z,19Z)) => PE(22:0/22:6(4Z,7Z,10Z,13Z,16Z,19Z)) + Carbon dioxide; catalyst: Phosphatidylserine decarboxylase proenzyme, mitochondrial (Pisd)
2. Transport: PE(22:0/22:6(4Z,7Z,10Z,13Z,16Z,19Z)) [Endoplasmic Reticulum Membrane] => PE(22:0/22:6(4Z,7Z,10Z,13Z,16Z,19Z)) [Mitochondrial membrane]
3. Transport: PE(22:0/22:6(4Z,7Z,10Z,13Z,16Z,19Z)) [Mitochondrial Inner Membrane] => PE(22:0/22:6(4Z,7Z,10Z,13Z,16Z,19Z)) [Mitochondrial membrane]
4. PE(22:0/22:6(4Z,7Z,10Z,13Z,16Z,19Z)) + S-Adenosylmethionine => S-Adenosylhomocysteine + PE-NMe(22:0/22:6(4Z,7Z,10Z,13Z,16Z,19Z)); catalyst: Phosphatidylethanolamine N-methyltransferase (Pemt)
5. S-Adenosylmethionine + PE-NMe(22:0/22:6(4Z,7Z,10Z,13Z,16Z,19Z)) => S-Adenosylhomocysteine + PE-NMe2(22:0/22:6(4Z,7Z,10Z,13Z,16Z,19Z)); catalyst: Phosphatidylethanolamine N-methyltransferase (Pemt); EC 2.1.1.71
6. PE-NMe2(22:0/22:6(4Z,7Z,10Z,13Z,16Z,19Z)) + S-Adenosylmethionine => S-Adenosylhomocysteine + PC(22:0/22:6(4Z,7Z,10Z,13Z,16Z,19Z)); catalyst: Phosphatidylethanolamine N-methyltransferase (Pemt); EC 2.1.1.71
7. Transport: PC(22:0/22:6(4Z,7Z,10Z,13Z,16Z,19Z)) [Endoplasmic Reticulum Membrane] => PC(22:0/22:6(4Z,7Z,10Z,13Z,16Z,19Z)) [Mitochondrial membrane]
8. Ethanolamine + Adenosine triphosphate => Adenosine diphosphate + Hydrogen Ion + O-Phosphoethanolamine; catalyst: Choline kinase alpha (Chka); EC 2.7.1.82
9. Cytidine triphosphate + O-Phosphoethanolamine => CDP-Ethanolamine + Pyrophosphate; catalyst: Ethanolamine-phosphate cytidylyltransferase (Pcyt2); EC 2.7.7.14
10. DG(22:0/22:6(4Z,7Z,10Z,13Z,16Z,19Z)/0:0) + CDP-Ethanolamine => Cytidine monophosphate + PE(22:0/22:6(4Z,7Z,10Z,13Z,16Z,19Z)); catalyst: Choline/ethanolaminephosphotransferase 1 (Cept1)
11. Choline + Adenosine triphosphate => Adenosine diphosphate + Phosphorylcholine; catalyst: Choline kinase alpha (Chka)
12. Cytidine triphosphate + Phosphorylcholine => CDP-Choline + Pyrophosphate; catalyst: Choline-phosphate cytidylyltransferase A (Pcyt1a); EC 2.7.7.15
13. DG(22:0/22:6(4Z,7Z,10Z,13Z,16Z,19Z)/0:0) + CDP-Choline => Cytidine monophosphate + PC(22:0/22:6(4Z,7Z,10Z,13Z,16Z,19Z)) + Hydrogen Ion; catalyst: Choline/ethanolaminephosphotransferase 1 (Cept1)

Proteins
Choline-phosphate cytidylyltransferase A (Pcyt1a, P49586); Ethanolamine-phosphate cytidylyltransferase (Pcyt2, Q922E4); Choline kinase alpha (Chka, O54804); Choline/ethanolaminephosphotransferase 1 (Cept1, Q8BGS7); Phosphatidylethanolamine N-methyltransferase (Pemt, Q61907); Phosphatidylserine decarboxylase proenzyme, mitochondrial (Pisd, Q8BSF4)

Metabolites
Adenosine diphosphate; Adenosine triphosphate; CDP-Choline; CDP-Ethanolamine; Carbon dioxide; Choline; Cytidine monophosphate; Cytidine triphosphate; DG(22:0/22:6(4Z,7Z,10Z,13Z,16Z,19Z)/0:0); Ethanolamine; Hydrogen Ion; O-Phosphoethanolamine; PC(22:0/22:6(4Z,7Z,10Z,13Z,16Z,19Z)); PE(22:0/22:6(4Z,7Z,10Z,13Z,16Z,19Z)); PE-NMe(22:0/22:6(4Z,7Z,10Z,13Z,16Z,19Z)); PE-NMe2(22:0/22:6(4Z,7Z,10Z,13Z,16Z,19Z)); PS(22:0/22:6(4Z,7Z,10Z,13Z,16Z,19Z)); Phosphorylcholine; Pyrophosphate; S-Adenosylhomocysteine; S-Adenosylmethionine

References
PMID 15489334, PMID 21183079, PMID 19468303, PMID 15161093, PMID 12693553